Reactions with no subsystem in an organism or community that the file does not name (part 2 of 3)
Subsystem of Model Exported from COBRA Toolbox (emilpaulitz/PCM), a genome-scale metabolic model of an organism or community that the file does not name. It holds 722 reactions and 495 genes.

149. PPTT (R05613_EXP_4)
   [PR0101] Isopentenyl_diphosphate + all-trans-Pentaprenyl diphosphate -> Diphosphate, Pyrophosphate + all-trans-Hexaprenyl diphosphate  (chloroplast)
   Genes: ATKyr_1_3G38420
   Note: Imported from aragem model, gpr from Uniprot

150. PPTT (R05613_EXP_5)
   [PR0101] Isopentenyl_diphosphate + all-trans-Pentaprenyl diphosphate -> Diphosphate, Pyrophosphate + all-trans-Hexaprenyl diphosphate  (chloroplast)
   Genes: ATKyr_1_3G39060
   Note: Imported from aragem model, gpr from Uniprot

151. PPTT (R05613_EXP_6)
   [PR0101] Isopentenyl_diphosphate + all-trans-Pentaprenyl diphosphate -> Diphosphate, Pyrophosphate + all-trans-Hexaprenyl diphosphate  (chloroplast)
   Genes: ATKyr_1_4G44070
   Note: Imported from aragem model, gpr from Uniprot

152. (E)-octaprenyl-diphosphate:isopentenyl-diphosphate octaprenyltranstransferase (R07267_EXP_1)
   [PR0101] Isopentenyl_diphosphate + all-trans-Octaprenyl diphosphate -> Diphosphate, Pyrophosphate + all-trans-Nonaprenyl diphosphate  (chloroplast)
   Genes: ATKyr_1_3G23630
   Note: Imported from aragem model, gpr from Uniprot

153. (E)-octaprenyl-diphosphate:isopentenyl-diphosphate octaprenyltranstransferase (R07267_EXP_2)
   [PR0101] Isopentenyl_diphosphate + all-trans-Octaprenyl diphosphate -> Diphosphate, Pyrophosphate + all-trans-Nonaprenyl diphosphate  (chloroplast)
   Genes: ATKyr_1_3G23660
   Note: Imported from aragem model, gpr from Uniprot

154. (E)-octaprenyl-diphosphate:isopentenyl-diphosphate octaprenyltranstransferase (R07267_EXP_3)
   [PR0101] Isopentenyl_diphosphate + all-trans-Octaprenyl diphosphate -> Diphosphate, Pyrophosphate + all-trans-Nonaprenyl diphosphate  (chloroplast)
   Genes: ATKyr_1_3G23680
   Note: Imported from aragem model, gpr from Uniprot

155. (E)-octaprenyl-diphosphate:isopentenyl-diphosphate octaprenyltranstransferase (R07267_EXP_4)
   [PR0101] Isopentenyl_diphosphate + all-trans-Octaprenyl diphosphate -> Diphosphate, Pyrophosphate + all-trans-Nonaprenyl diphosphate  (chloroplast)
   Genes: ATKyr_1_3G38420
   Note: Imported from aragem model, gpr from Uniprot

156. (E)-octaprenyl-diphosphate:isopentenyl-diphosphate octaprenyltranstransferase (R07267_EXP_5)
   [PR0101] Isopentenyl_diphosphate + all-trans-Octaprenyl diphosphate -> Diphosphate, Pyrophosphate + all-trans-Nonaprenyl diphosphate  (chloroplast)
   Genes: ATKyr_1_3G39060
   Note: Imported from aragem model, gpr from Uniprot

157. (E)-octaprenyl-diphosphate:isopentenyl-diphosphate octaprenyltranstransferase (R07267_EXP_6)
   [PR0101] Isopentenyl_diphosphate + all-trans-Octaprenyl diphosphate -> Diphosphate, Pyrophosphate + all-trans-Nonaprenyl diphosphate  (chloroplast)
   Genes: ATKyr_1_4G44070
   Note: Imported from aragem model, gpr from Uniprot

158. di-trans,poly-cis-decaprenyl-diphosphate:isopentenyl-diphosphate undecaprenylcistransferase (R07269_EXP_1)
   [PR0101] Isopentenyl_diphosphate + di-trans,poly-cis-Decaprenyl diphosphate -> Diphosphate, Pyrophosphate + di-trans,poly-cis-Undecaprenyl diphosphate  (chloroplast)
   Genes: ATKyr_1_3G23630
   Note: Imported from aragem model, gpr from Uniprot

159. di-trans,poly-cis-decaprenyl-diphosphate:isopentenyl-diphosphate undecaprenylcistransferase (R07269_EXP_2)
   [PR0101] Isopentenyl_diphosphate + di-trans,poly-cis-Decaprenyl diphosphate -> Diphosphate, Pyrophosphate + di-trans,poly-cis-Undecaprenyl diphosphate  (chloroplast)
   Genes: ATKyr_1_3G23660
   Note: Imported from aragem model, gpr from Uniprot

160. di-trans,poly-cis-decaprenyl-diphosphate:isopentenyl-diphosphate undecaprenylcistransferase (R07269_EXP_3)
   [PR0101] Isopentenyl_diphosphate + di-trans,poly-cis-Decaprenyl diphosphate -> Diphosphate, Pyrophosphate + di-trans,poly-cis-Undecaprenyl diphosphate  (chloroplast)
   Genes: ATKyr_1_3G23680
   Note: Imported from aragem model, gpr from Uniprot

161. di-trans,poly-cis-decaprenyl-diphosphate:isopentenyl-diphosphate undecaprenylcistransferase (R07269_EXP_4)
   [PR0101] Isopentenyl_diphosphate + di-trans,poly-cis-Decaprenyl diphosphate -> Diphosphate, Pyrophosphate + di-trans,poly-cis-Undecaprenyl diphosphate  (chloroplast)
   Genes: ATKyr_1_3G38420
   Note: Imported from aragem model, gpr from Uniprot

162. di-trans,poly-cis-decaprenyl-diphosphate:isopentenyl-diphosphate undecaprenylcistransferase (R07269_EXP_5)
   [PR0101] Isopentenyl_diphosphate + di-trans,poly-cis-Decaprenyl diphosphate -> Diphosphate, Pyrophosphate + di-trans,poly-cis-Undecaprenyl diphosphate  (chloroplast)
   Genes: ATKyr_1_3G39060
   Note: Imported from aragem model, gpr from Uniprot

163. di-trans,poly-cis-decaprenyl-diphosphate:isopentenyl-diphosphate undecaprenylcistransferase (R07269_EXP_6)
   [PR0101] Isopentenyl_diphosphate + di-trans,poly-cis-Decaprenyl diphosphate -> Diphosphate, Pyrophosphate + di-trans,poly-cis-Undecaprenyl diphosphate  (chloroplast)
   Genes: ATKyr_1_4G44070
   Note: Imported from aragem model, gpr from Uniprot

164. trans,trans,cis-geranylgeranyl-diphosphate:isopentenyl-diphosphate geranylgeranylcistransferase; (R08748_EXP_1)
   [PR0101] Isopentenyl_diphosphate + trans,trans,cis-Geranylgeranyl diphosphate -> Diphosphate, Pyrophosphate + di-trans,poly-cis-Pentaprenyl diphosphate  (chloroplast)
   Genes: ATKyr_1_3G23630
   Note: Imported from aragem model, gpr from Uniprot

165. ditrans,dicis-pentaprenyl-diphosphate:isopentenyl-diphosphate pentaprenylcistransferase (R08749_EXP_1)
   [PR0101] Isopentenyl_diphosphate + di-trans,poly-cis-Pentaprenyl diphosphate -> Diphosphate, Pyrophosphate + di-trans,poly-cis-Hexaprenyl diphosphate  (chloroplast)
   Genes: ATKyr_1_3G23630
   Note: Imported from aragem model, gpr from Uniprot

166. ditrans,tricis-hexaprenyl-diphosphate:isopentenyl-diphosphate hexaprenylcistransferase (R08750_EXP_1)
   [PR0101] Isopentenyl_diphosphate + di-trans,poly-cis-Hexaprenyl diphosphate -> Diphosphate, Pyrophosphate + di-trans,poly-cis-Heptaprenyl diphosphate  (chloroplast)
   Genes: ATKyr_1_3G23630
   Note: Imported from aragem model, gpr from Uniprot

167. ditrans,tetracis-heptaprenyl-diphosphate:isopentenyl-diphosphate heptaprenylcistransferase (R08751_EXP_1)
   [PR0101] Isopentenyl_diphosphate + di-trans,poly-cis-Heptaprenyl diphosphate -> Diphosphate, Pyrophosphate + di-trans,poly-cis-Octaprenyl diphosphate  (chloroplast)
   Genes: ATKyr_1_3G23630
   Note: Imported from aragem model, gpr from Uniprot

168. ditrans,pentacis-octaprenyl-diphosphate:isopentenyl-diphosphate octaprenylcistransferase (R08752_EXP_1)
   [PR0101] Isopentenyl_diphosphate + di-trans,poly-cis-Octaprenyl diphosphate -> Diphosphate, Pyrophosphate + di-trans,poly-cis-Nonaprenyl diphosphate  (chloroplast)
   Genes: ATKyr_1_3G23630
   Note: Imported from aragem model, gpr from Uniprot

169. ditrans,hexacis-nonaprenyl-diphosphate:isopentenyl-diphosphate nonaprenylcistransferase (R08753_EXP_1)
   [PR0101] Isopentenyl_diphosphate + di-trans,poly-cis-Nonaprenyl diphosphate -> Diphosphate, Pyrophosphate + di-trans,poly-cis-Decaprenyl diphosphate  (chloroplast)
   Genes: ATKyr_1_3G23630
   Note: Imported from aragem model, gpr from Uniprot

170. ditrans,hexacis-nonaprenyl-diphosphate:isopentenyl-diphosphate nonaprenylcistransferase (R08753_EXP_2)
   [PR0101] Isopentenyl_diphosphate + di-trans,poly-cis-Nonaprenyl diphosphate -> Diphosphate, Pyrophosphate + di-trans,poly-cis-Decaprenyl diphosphate  (chloroplast)
   Genes: ATKyr_1_3G23660
   Note: Imported from aragem model, gpr from Uniprot

171. ditrans,hexacis-nonaprenyl-diphosphate:isopentenyl-diphosphate nonaprenylcistransferase (R08753_EXP_3)
   [PR0101] Isopentenyl_diphosphate + di-trans,poly-cis-Nonaprenyl diphosphate -> Diphosphate, Pyrophosphate + di-trans,poly-cis-Decaprenyl diphosphate  (chloroplast)
   Genes: ATKyr_1_3G23680
   Note: Imported from aragem model, gpr from Uniprot

172. ditrans,hexacis-nonaprenyl-diphosphate:isopentenyl-diphosphate nonaprenylcistransferase (R08753_EXP_4)
   [PR0101] Isopentenyl_diphosphate + di-trans,poly-cis-Nonaprenyl diphosphate -> Diphosphate, Pyrophosphate + di-trans,poly-cis-Decaprenyl diphosphate  (chloroplast)
   Genes: ATKyr_1_3G38420
   Note: Imported from aragem model, gpr from Uniprot

173. ditrans,hexacis-nonaprenyl-diphosphate:isopentenyl-diphosphate nonaprenylcistransferase (R08753_EXP_5)
   [PR0101] Isopentenyl_diphosphate + di-trans,poly-cis-Nonaprenyl diphosphate -> Diphosphate, Pyrophosphate + di-trans,poly-cis-Decaprenyl diphosphate  (chloroplast)
   Genes: ATKyr_1_3G39060
   Note: Imported from aragem model, gpr from Uniprot

174. ditrans,hexacis-nonaprenyl-diphosphate:isopentenyl-diphosphate nonaprenylcistransferase (R08753_EXP_6)
   [PR0101] Isopentenyl_diphosphate + di-trans,poly-cis-Nonaprenyl diphosphate -> Diphosphate, Pyrophosphate + di-trans,poly-cis-Decaprenyl diphosphate  (chloroplast)
   Genes: ATKyr_1_4G44070
   Note: Imported from aragem model, gpr from Uniprot

175. ditrans,pentacis-octaprenyl-diphosphate:isopentenyl-diphosphate octaprenylcistransferase (R08752_EXP_2)
   [PR0101] Isopentenyl_diphosphate + di-trans,poly-cis-Octaprenyl diphosphate -> Diphosphate, Pyrophosphate + di-trans,poly-cis-Nonaprenyl diphosphate  (chloroplast)
   Genes: ATKyr_1_3G23660
   Note: Imported from aragem model, gpr from Uniprot

176. ditrans,pentacis-octaprenyl-diphosphate:isopentenyl-diphosphate octaprenylcistransferase (R08752_EXP_3)
   [PR0101] Isopentenyl_diphosphate + di-trans,poly-cis-Octaprenyl diphosphate -> Diphosphate, Pyrophosphate + di-trans,poly-cis-Nonaprenyl diphosphate  (chloroplast)
   Genes: ATKyr_1_3G23680
   Note: Imported from aragem model, gpr from Uniprot

177. ditrans,pentacis-octaprenyl-diphosphate:isopentenyl-diphosphate octaprenylcistransferase (R08752_EXP_4)
   [PR0101] Isopentenyl_diphosphate + di-trans,poly-cis-Octaprenyl diphosphate -> Diphosphate, Pyrophosphate + di-trans,poly-cis-Nonaprenyl diphosphate  (chloroplast)
   Genes: ATKyr_1_3G38420
   Note: Imported from aragem model, gpr from Uniprot

178. ditrans,pentacis-octaprenyl-diphosphate:isopentenyl-diphosphate octaprenylcistransferase (R08752_EXP_5)
   [PR0101] Isopentenyl_diphosphate + di-trans,poly-cis-Octaprenyl diphosphate -> Diphosphate, Pyrophosphate + di-trans,poly-cis-Nonaprenyl diphosphate  (chloroplast)
   Genes: ATKyr_1_3G39060
   Note: Imported from aragem model, gpr from Uniprot

179. ditrans,pentacis-octaprenyl-diphosphate:isopentenyl-diphosphate octaprenylcistransferase (R08752_EXP_6)
   [PR0101] Isopentenyl_diphosphate + di-trans,poly-cis-Octaprenyl diphosphate -> Diphosphate, Pyrophosphate + di-trans,poly-cis-Nonaprenyl diphosphate  (chloroplast)
   Genes: ATKyr_1_4G44070
   Note: Imported from aragem model, gpr from Uniprot

180. ditrans,tetracis-heptaprenyl-diphosphate:isopentenyl-diphosphate heptaprenylcistransferase (R08751_EXP_2)
   [PR0101] Isopentenyl_diphosphate + di-trans,poly-cis-Heptaprenyl diphosphate -> Diphosphate, Pyrophosphate + di-trans,poly-cis-Octaprenyl diphosphate  (chloroplast)
   Genes: ATKyr_1_3G23660
   Note: Imported from aragem model, gpr from Uniprot

181. ditrans,tetracis-heptaprenyl-diphosphate:isopentenyl-diphosphate heptaprenylcistransferase (R08751_EXP_3)
   [PR0101] Isopentenyl_diphosphate + di-trans,poly-cis-Heptaprenyl diphosphate -> Diphosphate, Pyrophosphate + di-trans,poly-cis-Octaprenyl diphosphate  (chloroplast)
   Genes: ATKyr_1_3G23680
   Note: Imported from aragem model, gpr from Uniprot

182. ditrans,tetracis-heptaprenyl-diphosphate:isopentenyl-diphosphate heptaprenylcistransferase (R08751_EXP_4)
   [PR0101] Isopentenyl_diphosphate + di-trans,poly-cis-Heptaprenyl diphosphate -> Diphosphate, Pyrophosphate + di-trans,poly-cis-Octaprenyl diphosphate  (chloroplast)
   Genes: ATKyr_1_3G38420
   Note: Imported from aragem model, gpr from Uniprot

183. ditrans,tetracis-heptaprenyl-diphosphate:isopentenyl-diphosphate heptaprenylcistransferase (R08751_EXP_5)
   [PR0101] Isopentenyl_diphosphate + di-trans,poly-cis-Heptaprenyl diphosphate -> Diphosphate, Pyrophosphate + di-trans,poly-cis-Octaprenyl diphosphate  (chloroplast)
   Genes: ATKyr_1_3G39060
   Note: Imported from aragem model, gpr from Uniprot

184. ditrans,tetracis-heptaprenyl-diphosphate:isopentenyl-diphosphate heptaprenylcistransferase (R08751_EXP_6)
   [PR0101] Isopentenyl_diphosphate + di-trans,poly-cis-Heptaprenyl diphosphate -> Diphosphate, Pyrophosphate + di-trans,poly-cis-Octaprenyl diphosphate  (chloroplast)
   Genes: ATKyr_1_4G44070
   Note: Imported from aragem model, gpr from Uniprot

185. ditrans,tricis-hexaprenyl-diphosphate:isopentenyl-diphosphate hexaprenylcistransferase (R08750_EXP_2)
   [PR0101] Isopentenyl_diphosphate + di-trans,poly-cis-Hexaprenyl diphosphate -> Diphosphate, Pyrophosphate + di-trans,poly-cis-Heptaprenyl diphosphate  (chloroplast)
   Genes: ATKyr_1_3G23660
   Note: Imported from aragem model, gpr from Uniprot

186. ditrans,tricis-hexaprenyl-diphosphate:isopentenyl-diphosphate hexaprenylcistransferase (R08750_EXP_3)
   [PR0101] Isopentenyl_diphosphate + di-trans,poly-cis-Hexaprenyl diphosphate -> Diphosphate, Pyrophosphate + di-trans,poly-cis-Heptaprenyl diphosphate  (chloroplast)
   Genes: ATKyr_1_3G23680
   Note: Imported from aragem model, gpr from Uniprot

187. ditrans,tricis-hexaprenyl-diphosphate:isopentenyl-diphosphate hexaprenylcistransferase (R08750_EXP_4)
   [PR0101] Isopentenyl_diphosphate + di-trans,poly-cis-Hexaprenyl diphosphate -> Diphosphate, Pyrophosphate + di-trans,poly-cis-Heptaprenyl diphosphate  (chloroplast)
   Genes: ATKyr_1_3G38420
   Note: Imported from aragem model, gpr from Uniprot

188. ditrans,tricis-hexaprenyl-diphosphate:isopentenyl-diphosphate hexaprenylcistransferase (R08750_EXP_5)
   [PR0101] Isopentenyl_diphosphate + di-trans,poly-cis-Hexaprenyl diphosphate -> Diphosphate, Pyrophosphate + di-trans,poly-cis-Heptaprenyl diphosphate  (chloroplast)
   Genes: ATKyr_1_3G39060
   Note: Imported from aragem model, gpr from Uniprot

189. ditrans,tricis-hexaprenyl-diphosphate:isopentenyl-diphosphate hexaprenylcistransferase (R08750_EXP_6)
   [PR0101] Isopentenyl_diphosphate + di-trans,poly-cis-Hexaprenyl diphosphate -> Diphosphate, Pyrophosphate + di-trans,poly-cis-Heptaprenyl diphosphate  (chloroplast)
   Genes: ATKyr_1_4G44070
   Note: Imported from aragem model, gpr from Uniprot

190. ditrans,dicis-pentaprenyl-diphosphate:isopentenyl-diphosphate pentaprenylcistransferase (R08749_EXP_2)
   [PR0101] Isopentenyl_diphosphate + di-trans,poly-cis-Pentaprenyl diphosphate -> Diphosphate, Pyrophosphate + di-trans,poly-cis-Hexaprenyl diphosphate  (chloroplast)
   Genes: ATKyr_1_3G23660
   Note: Imported from aragem model, gpr from Uniprot

191. ditrans,dicis-pentaprenyl-diphosphate:isopentenyl-diphosphate pentaprenylcistransferase (R08749_EXP_3)
   [PR0101] Isopentenyl_diphosphate + di-trans,poly-cis-Pentaprenyl diphosphate -> Diphosphate, Pyrophosphate + di-trans,poly-cis-Hexaprenyl diphosphate  (chloroplast)
   Genes: ATKyr_1_3G23680
   Note: Imported from aragem model, gpr from Uniprot

192. ditrans,dicis-pentaprenyl-diphosphate:isopentenyl-diphosphate pentaprenylcistransferase (R08749_EXP_4)
   [PR0101] Isopentenyl_diphosphate + di-trans,poly-cis-Pentaprenyl diphosphate -> Diphosphate, Pyrophosphate + di-trans,poly-cis-Hexaprenyl diphosphate  (chloroplast)
   Genes: ATKyr_1_3G38420
   Note: Imported from aragem model, gpr from Uniprot

193. ditrans,dicis-pentaprenyl-diphosphate:isopentenyl-diphosphate pentaprenylcistransferase (R08749_EXP_5)
   [PR0101] Isopentenyl_diphosphate + di-trans,poly-cis-Pentaprenyl diphosphate -> Diphosphate, Pyrophosphate + di-trans,poly-cis-Hexaprenyl diphosphate  (chloroplast)
   Genes: ATKyr_1_3G39060
   Note: Imported from aragem model, gpr from Uniprot

194. ditrans,dicis-pentaprenyl-diphosphate:isopentenyl-diphosphate pentaprenylcistransferase (R08749_EXP_6)
   [PR0101] Isopentenyl_diphosphate + di-trans,poly-cis-Pentaprenyl diphosphate -> Diphosphate, Pyrophosphate + di-trans,poly-cis-Hexaprenyl diphosphate  (chloroplast)
   Genes: ATKyr_1_4G44070
   Note: Imported from aragem model, gpr from Uniprot

195. trans,trans,cis-geranylgeranyl-diphosphate:isopentenyl-diphosphate geranylgeranylcistransferase; (R08748_EXP_2)
   [PR0101] Isopentenyl_diphosphate + trans,trans,cis-Geranylgeranyl diphosphate -> Diphosphate, Pyrophosphate + di-trans,poly-cis-Pentaprenyl diphosphate  (chloroplast)
   Genes: ATKyr_1_3G23660
   Note: Imported from aragem model, gpr from Uniprot

196. trans,trans,cis-geranylgeranyl-diphosphate:isopentenyl-diphosphate geranylgeranylcistransferase; (R08748_EXP_3)
   [PR0101] Isopentenyl_diphosphate + trans,trans,cis-Geranylgeranyl diphosphate -> Diphosphate, Pyrophosphate + di-trans,poly-cis-Pentaprenyl diphosphate  (chloroplast)
   Genes: ATKyr_1_3G23680
   Note: Imported from aragem model, gpr from Uniprot

197. trans,trans,cis-geranylgeranyl-diphosphate:isopentenyl-diphosphate geranylgeranylcistransferase; (R08748_EXP_4)
   [PR0101] Isopentenyl_diphosphate + trans,trans,cis-Geranylgeranyl diphosphate -> Diphosphate, Pyrophosphate + di-trans,poly-cis-Pentaprenyl diphosphate  (chloroplast)
   Genes: ATKyr_1_3G38420
   Note: Imported from aragem model, gpr from Uniprot

198. trans,trans,cis-geranylgeranyl-diphosphate:isopentenyl-diphosphate geranylgeranylcistransferase; (R08748_EXP_5)
   [PR0101] Isopentenyl_diphosphate + trans,trans,cis-Geranylgeranyl diphosphate -> Diphosphate, Pyrophosphate + di-trans,poly-cis-Pentaprenyl diphosphate  (chloroplast)
   Genes: ATKyr_1_3G39060
   Note: Imported from aragem model, gpr from Uniprot

199. trans,trans,cis-geranylgeranyl-diphosphate:isopentenyl-diphosphate geranylgeranylcistransferase; (R08748_EXP_6)
   [PR0101] Isopentenyl_diphosphate + trans,trans,cis-Geranylgeranyl diphosphate -> Diphosphate, Pyrophosphate + di-trans,poly-cis-Pentaprenyl diphosphate  (chloroplast)
   Genes: ATKyr_1_4G44070
   Note: Imported from aragem model, gpr from Uniprot

200. 1-carboxyvinyl carboxyphosphonate phosphorylmutase (R08868_EXP_1)
   1-Carboxyvinyl carboxyphosphonate -> Carboxyphosphonopyruvate  (chloroplast)
   Genes: ATKyr_1_1G29880
   Note: Evidence and GPR from Uniprot or BRENDA

201. carboxyphosphonopyruvate carboxy-lyase (R08869_EXP_1)
   Carboxyphosphonopyruvate -> 3-(Hydrohydroxyphosphoryl)pyruvate + CO2, carbon dioxide  (chloroplast)
   Genes: ATKyr_1_1G29880
   Note: Evidence and GPR from Uniprot or BRENDA

202. carboxyphosphonopyruvate carboxy-lyase (R08869_EXP_2)
   Carboxyphosphonopyruvate -> 3-(Hydrohydroxyphosphoryl)pyruvate + CO2, carbon dioxide  (chloroplast)
   Genes: ATKyr_1_1G69270
   Note: Evidence and GPR from Uniprot or BRENDA

203. 1-carboxyvinyl carboxyphosphonate phosphorylmutase (R08868_EXP_2)
   1-Carboxyvinyl carboxyphosphonate -> Carboxyphosphonopyruvate  (chloroplast)
   Genes: ATKyr_1_1G69270
   Note: Evidence and GPR from Uniprot or BRENDA

204. L-lysine:NAD+ 6-oxidoreductase (deaminating) (R10054)
   Lysine + NAD+ -> NADH + H+, proton + (S)-2,3,4,5-Tetrahydropyridine-2-carboxylate + Ammonia  (chloroplast)
   Note: Evidence and GPR from Uniprot or BRENDA

205. violaxanthin:ascorbate oxidoreductase (R10055)
   2 Ascorbate + Violaxanthin -> 2 H2O, water + 2 Dehydroascorbate + Zeaxanthin  (chloroplast)
   Genes: ATKyr_1_1G17380
   Note: Imported from aragem model, gpr from Uniprot

206. L-alanyl-D-glutamate epimerase (R10938)
   L-Alanyl-D-glutamate -> L-Alanyl-L-glutamate  (chloroplast)
   Note: Evidence and GPR from Uniprot or BRENDA

207. R11946
   O2, oxygen + S-Sulfanylglutathione -> S-Sulfinatoglutathione  (chloroplast)
   Note: Evidence and GPR from Uniprot or BRENDA

208. glutaredoxin:hydroperoxide oxidoreductase (R12571)
   Glutaredoxin + ROOH -> H2O, water + ROH + Glutaredoxin disulfide  (chloroplast)
   Genes: ATKyr_1_3G48160
   Note: Evidence and GPR from Uniprot or BRENDA

209. usage_prot_B9DFU2
   prot_pool -> prot_B9DFU2  (chloroplast)
   Genes: At2g26170

210. usage_prot_G00002
   prot_pool -> prot_G00002  (chloroplast)
   Genes: ATKyr_1_1G38420

211. usage_prot_G00008
   prot_pool -> prot_G00008  (chloroplast)
   Genes: ATKyr_1_1G26510

212. usage_prot_G00011
   prot_pool -> prot_G00011  (chloroplast)
   Genes: ATKyr_1_1G37990

213. usage_prot_G00012
   prot_pool -> prot_G00012  (chloroplast)
   Genes: ATKyr_1_1G64950

214. usage_prot_G00014
   prot_pool -> prot_G00014  (chloroplast)
   Genes: ATKyr_1_1G36860

215. usage_prot_G00015
   prot_pool -> prot_G00015  (chloroplast)
   Genes: ATKyr_1_1G71240

216. usage_prot_G00018
   prot_pool -> prot_G00018  (chloroplast)
   Genes: ATKyr_1_1G60990

217. usage_prot_G00025
   prot_pool -> prot_G00025  (chloroplast)
   Genes: ATKyr_1_1G42080

218. usage_prot_G00030
   prot_pool -> prot_G00030  (chloroplast)
   Genes: ATKyr_1_1G55600

219. usage_prot_G00037
   prot_pool -> prot_G00037  (chloroplast)
   Genes: ATKyr_1_1G32520

220. usage_prot_G00038
   prot_pool -> prot_G00038  (chloroplast)
   Genes: ATKyr_1_1G45910

221. usage_prot_G00046
   prot_pool -> prot_G00046  (chloroplast)
   Genes: ATKyr_1_1G54760

222. usage_prot_G00055
   prot_pool -> prot_G00055  (chloroplast)
   Genes: ATKyr_1_1G27440

223. usage_prot_G00056
   prot_pool -> prot_G00056  (chloroplast)
   Genes: ATKyr_1_1G56880

224. usage_prot_G00060
   prot_pool -> prot_G00060  (chloroplast)
   Genes: ATKyr_1_1G47750

225. usage_prot_G00061
   prot_pool -> prot_G00061  (chloroplast)
   Genes: ATKyr_1_1G59210

226. usage_prot_G00062
   prot_pool -> prot_G00062  (chloroplast)
   Genes: ATKyr_1_1G45970

227. usage_prot_G00077
   prot_pool -> prot_G00077  (chloroplast)
   Genes: ATKyr_1_1G71230

228. usage_prot_G00078
   prot_pool -> prot_G00078  (chloroplast)
   Genes: ATKyr_1_1G62360

229. usage_prot_G00079
   prot_pool -> prot_G00079  (chloroplast)
   Genes: ATKyr_1_1G29880

230. usage_prot_G00091
   prot_pool -> prot_G00091  (chloroplast)
   Genes: ATKyr_1_1G33090

231. usage_prot_G00094
   prot_pool -> prot_G00094  (chloroplast)
   Genes: ATKyr_1_1G42700

232. usage_prot_G00095
   prot_pool -> prot_G00095  (chloroplast)
   Genes: ATKyr_1_1G67200

233. usage_prot_G00096
   prot_pool -> prot_G00096  (chloroplast)
   Genes: ATKyr_1_1G37900

234. usage_prot_G00100
   prot_pool -> prot_G00100  (chloroplast)
   Genes: ATKyr_1_1G38990

235. usage_prot_G00102
   prot_pool -> prot_G00102  (chloroplast)
   Genes: ATKyr_1_1G30050

236. usage_prot_G00103
   prot_pool -> prot_G00103  (chloroplast)
   Genes: ATKyr_1_1G72540

237. usage_prot_G00108
   prot_pool -> prot_G00108  (chloroplast)
   Genes: ATKyr_1_1G55160

238. usage_prot_G00112
   prot_pool -> prot_G00112  (chloroplast)
   Genes: ATKyr_1_1G32600

239. usage_prot_G00113
   prot_pool -> prot_G00113  (chloroplast)
   Genes: ATKyr_1_1G52410

240. usage_prot_G00116
   prot_pool -> prot_G00116  (chloroplast)
   Genes: ATKyr_1_1G21790

241. usage_prot_G00117
   prot_pool -> prot_G00117  (chloroplast)
   Genes: ATKyr_1_1G32010

242. usage_prot_G00119
   prot_pool -> prot_G00119  (chloroplast)
   Genes: ATKyr_1_1G18640

243. usage_prot_G00120
   prot_pool -> prot_G00120  (chloroplast)
   Genes: ATKyr_1_1G41430

244. usage_prot_G00123
   prot_pool -> prot_G00123  (chloroplast)
   Genes: ATKyr_1_1G66370

245. usage_prot_G00129
   prot_pool -> prot_G00129  (chloroplast)
   Genes: ATKyr_1_1G40570

246. usage_prot_G00130
   prot_pool -> prot_G00130  (chloroplast)
   Genes: ATKyr_1_1G44770

247. usage_prot_G00140
   prot_pool -> prot_G00140  (chloroplast)
   Genes: ATKyr_1_1G49750

248. usage_prot_G00142
   prot_pool -> prot_G00142  (chloroplast)
   Genes: ATKyr_1_1G67620

249. usage_prot_G00151
   prot_pool -> prot_G00151  (chloroplast)
   Genes: ATKyr_1_1G17320

250. usage_prot_G00153
   prot_pool -> prot_G00153  (chloroplast)
   Genes: ATKyr_1_1G72760

251. usage_prot_G00154
   prot_pool -> prot_G00154  (chloroplast)
   Genes: ATKyr_1_1G30620

252. usage_prot_G00158
   prot_pool -> prot_G00158  (chloroplast)
   Genes: ATKyr_1_1G27580

253. usage_prot_G00161
   prot_pool -> prot_G00161  (chloroplast)
   Genes: ATKyr_1_1G49500

254. usage_prot_G00165
   prot_pool -> prot_G00165  (chloroplast)
   Genes: ATKyr_1_1G27350

255. usage_prot_G00172
   prot_pool -> prot_G00172  (chloroplast)
   Genes: ATKyr_1_1G56910

256. usage_prot_G00173
   prot_pool -> prot_G00173  (chloroplast)
   Genes: ATKyr_1_1G24520

257. usage_prot_G00175
   prot_pool -> prot_G00175  (chloroplast)
   Genes: ATKyr_1_1G51510

258. usage_prot_G00176
   prot_pool -> prot_G00176  (chloroplast)
   Genes: ATKyr_1_1G26640

259. usage_prot_G00179
   prot_pool -> prot_G00179  (chloroplast)
   Genes: ATKyr_1_1G10090

260. usage_prot_G00180
   prot_pool -> prot_G00180  (chloroplast)
   Genes: ATKyr_1_1G62440

261. usage_prot_G00183
   prot_pool -> prot_G00183  (chloroplast)
   Genes: ATKyr_1_1G15310

262. usage_prot_G00186
   prot_pool -> prot_G00186  (chloroplast)
   Genes: ATKyr_1_1G38930

263. usage_prot_G00187
   prot_pool -> prot_G00187  (chloroplast)
   Genes: ATKyr_1_1G67040

264. usage_prot_G00191
   prot_pool -> prot_G00191  (chloroplast)
   Genes: ATKyr_1_1G12520

265. usage_prot_G00200
   prot_pool -> prot_G00200  (chloroplast)
   Genes: ATKyr_1_1G30840

266. usage_prot_G00202
   prot_pool -> prot_G00202  (chloroplast)
   Genes: ATKyr_1_1G59980

267. usage_prot_G00206
   prot_pool -> prot_G00206  (chloroplast)
   Genes: ATKyr_1_1G55170

268. usage_prot_G00207
   prot_pool -> prot_G00207  (chloroplast)
   Genes: ATKyr_1_1G38750

269. usage_prot_G00208
   prot_pool -> prot_G00208  (chloroplast)
   Genes: ATKyr_1_1G65210

270. usage_prot_G00211
   prot_pool -> prot_G00211  (chloroplast)
   Genes: ATKyr_1_1G40890

271. usage_prot_G00218
   prot_pool -> prot_G00218  (chloroplast)
   Genes: ATKyr_1_1G25100

272. usage_prot_G00221
   prot_pool -> prot_G00221  (chloroplast)
   Genes: ATKyr_1_1G27210

273. usage_prot_G00225
   prot_pool -> prot_G00225  (chloroplast)
   Genes: ATKyr_1_1G44760

274. usage_prot_G00231
   prot_pool -> prot_G00231  (chloroplast)
   Genes: ATKyr_1_1G39340

275. usage_prot_G00232
   prot_pool -> prot_G00232  (chloroplast)
   Genes: ATKyr_1_1G69690

276. usage_prot_G00233
   prot_pool -> prot_G00233  (chloroplast)
   Genes: ATKyr_1_1G17340

277. usage_prot_G00234
   prot_pool -> prot_G00234  (chloroplast)
   Genes: ATKyr_1_1G36220

278. usage_prot_G00235
   prot_pool -> prot_G00235  (chloroplast)
   Genes: ATKyr_1_1G37890

279. usage_prot_G00239
   prot_pool -> prot_G00239  (chloroplast)
   Genes: ATKyr_1_1G37080

280. usage_prot_G00246
   prot_pool -> prot_G00246  (chloroplast)
   Genes: ATKyr_1_1G69270

281. usage_prot_G00247
   prot_pool -> prot_G00247  (chloroplast)
   Genes: ATKyr_1_1G58260

282. usage_prot_G00249
   prot_pool -> prot_G00249  (chloroplast)
   Genes: ATKyr_1_1G71690

283. usage_prot_G00252
   prot_pool -> prot_G00252  (chloroplast)
   Genes: ATKyr_1_1G64350

284. usage_prot_G00261
   prot_pool -> prot_G00261  (chloroplast)
   Genes: ATKyr_1_1G38610

285. usage_prot_G00264
   prot_pool -> prot_G00264  (chloroplast)
   Genes: ATKyr_1_1G12040

286. usage_prot_G00265
   prot_pool -> prot_G00265  (chloroplast)
   Genes: ATKyr_1_1G18230

287. usage_prot_G00266
   prot_pool -> prot_G00266  (chloroplast)
   Genes: ATKyr_1_1G66380

288. usage_prot_G00267
   prot_pool -> prot_G00267  (chloroplast)
   Genes: ATKyr_1_1G59830

289. usage_prot_G00268
   prot_pool -> prot_G00268  (chloroplast)
   Genes: ATKyr_1_1G57920

290. usage_prot_G00275
   prot_pool -> prot_G00275  (chloroplast)
   Genes: ATKyr_1_1G28410

291. usage_prot_G00277
   prot_pool -> prot_G00277  (chloroplast)
   Genes: ATKyr_1_1G60260

292. usage_prot_G00282
   prot_pool -> prot_G00282  (chloroplast)
   Genes: ATKyr_1_1G36640

293. usage_prot_G00285
   prot_pool -> prot_G00285  (chloroplast)
   Genes: ATKyr_1_1G51000

294. usage_prot_G00288
   prot_pool -> prot_G00288  (chloroplast)
   Genes: ATKyr_1_1G52610

295. usage_prot_G00294
   prot_pool -> prot_G00294  (chloroplast)
   Genes: ATKyr_1_1G42720

296. usage_prot_G00296
   prot_pool -> prot_G00296  (chloroplast)
   Genes: ATKyr_1_1G28600

297. usage_prot_G00300
   prot_pool -> prot_G00300  (chloroplast)
   Genes: ATKyr_1_1G14470

298. usage_prot_G00329
   prot_pool -> prot_G00329  (chloroplast)
   Genes: ATKyr_1_1G70250

299. usage_prot_G00332
   prot_pool -> prot_G00332  (chloroplast)
   Genes: ATKyr_1_1G14980

300. usage_prot_G00336
   prot_pool -> prot_G00336  (chloroplast)
   Genes: ATKyr_1_1G19620

301. usage_prot_G00337
   prot_pool -> prot_G00337  (chloroplast)
   Genes: ATKyr_1_1G40910

302. usage_prot_G00342
   prot_pool -> prot_G00342  (chloroplast)
   Genes: ATKyr_1_1G17350

303. usage_prot_G00343
   prot_pool -> prot_G00343  (chloroplast)
   Genes: ATKyr_1_1G22980

304. usage_prot_G00345
   prot_pool -> prot_G00345  (chloroplast)
   Genes: ATKyr_1_1G42410

305. usage_prot_G00350
   prot_pool -> prot_G00350  (chloroplast)
   Genes: ATKyr_1_1G17200

306. usage_prot_G00354
   prot_pool -> prot_G00354  (chloroplast)
   Genes: ATKyr_1_1G72720

307. usage_prot_G00360
   prot_pool -> prot_G00360  (chloroplast)
   Genes: ATKyr_1_1G66830

308. usage_prot_G00363
   prot_pool -> prot_G00363  (chloroplast)
   Genes: ATKyr_1_1G60970

309. usage_prot_G00364
   prot_pool -> prot_G00364  (chloroplast)
   Genes: ATKyr_1_1G19740

310. usage_prot_G00372
   prot_pool -> prot_G00372  (chloroplast)
   Genes: ATKyr_1_1G15540

311. usage_prot_G00376
   prot_pool -> prot_G00376  (chloroplast)
   Genes: ATKyr_1_1G24790

312. usage_prot_G00382
   prot_pool -> prot_G00382  (chloroplast)
   Genes: ATKyr_1_1G25940

313. usage_prot_G00385
   prot_pool -> prot_G00385  (chloroplast)
   Genes: ATKyr_1_1G49980

314. usage_prot_G00388
   prot_pool -> prot_G00388  (chloroplast)
   Genes: ATKyr_1_1G38620

315. usage_prot_G00392
   prot_pool -> prot_G00392  (chloroplast)
   Genes: ATKyr_1_1G12390

316. usage_prot_G00393
   prot_pool -> prot_G00393  (chloroplast)
   Genes: ATKyr_1_1G18700

317. usage_prot_G00394
   prot_pool -> prot_G00394  (chloroplast)
   Genes: ATKyr_1_1G31740

318. usage_prot_G00397
   prot_pool -> prot_G00397  (chloroplast)
   Genes: ATKyr_1_1G17380

319. usage_prot_G00403
   prot_pool -> prot_G00403  (chloroplast)
   Genes: ATKyr_1_1G70560

320. usage_prot_G00404
   prot_pool -> prot_G00404  (chloroplast)
   Genes: ATKyr_1_1G63330

321. usage_prot_G00405
   prot_pool -> prot_G00405  (chloroplast)
   Genes: ATKyr_1_1G17080

322. usage_prot_G00406
   prot_pool -> prot_G00406  (chloroplast)
   Genes: ATKyr_1_1G60440

323. usage_prot_G00417
   prot_pool -> prot_G00417  (chloroplast)
   Genes: ATKyr_1_2G35590

324. usage_prot_G00428
   prot_pool -> prot_G00428  (chloroplast)
   Genes: ATKyr_1_2G45800

325. usage_prot_G00433
   prot_pool -> prot_G00433  (chloroplast)
   Genes: ATKyr_1_2G42070

326. usage_prot_G00437
   prot_pool -> prot_G00437  (chloroplast)
   Genes: ATKyr_1_2G39480

327. usage_prot_G00439
   prot_pool -> prot_G00439  (chloroplast)
   Genes: ATKyr_1_2G18720

328. usage_prot_G00441
   prot_pool -> prot_G00441  (chloroplast)
   Genes: ATKyr_1_2G19070

329. usage_prot_G00457
   prot_pool -> prot_G00457  (chloroplast)
   Genes: ATKyr_1_2G31470

330. usage_prot_G00459
   prot_pool -> prot_G00459  (chloroplast)
   Genes: ATKyr_1_2G26640

331. usage_prot_G00461
   prot_pool -> prot_G00461  (chloroplast)
   Genes: ATKyr_1_2G44930

332. usage_prot_G00467
   prot_pool -> prot_G00467  (chloroplast)
   Genes: ATKyr_1_2G11490

333. usage_prot_G00475
   prot_pool -> prot_G00475  (chloroplast)
   Genes: ATKyr_1_2G43530

334. usage_prot_G00476
   prot_pool -> prot_G00476  (chloroplast)
   Genes: ATKyr_1_2G35160

335. usage_prot_G00479
   prot_pool -> prot_G00479  (chloroplast)
   Genes: ATKyr_1_2G44130

336. usage_prot_G00480
   prot_pool -> prot_G00480  (chloroplast)
   Genes: ATKyr_1_2G47170

337. usage_prot_G00481
   prot_pool -> prot_G00481  (chloroplast)
   Genes: ATKyr_1_2G20120

338. usage_prot_G00482
   prot_pool -> prot_G00482  (chloroplast)
   Genes: ATKyr_1_2G27390

339. usage_prot_G00486
   prot_pool -> prot_G00486  (chloroplast)
   Genes: ATKyr_1_2G38130

340. usage_prot_G00492
   prot_pool -> prot_G00492  (chloroplast)
   Genes: ATKyr_1_2G27640

341. usage_prot_G00493
   prot_pool -> prot_G00493  (chloroplast)
   Genes: ATKyr_1_2G12700

342. usage_prot_G00494
   prot_pool -> prot_G00494  (chloroplast)
   Genes: ATKyr_1_2G23420

343. usage_prot_G00495
   prot_pool -> prot_G00495  (chloroplast)
   Genes: ATKyr_1_2G39850

344. usage_prot_G00497
   prot_pool -> prot_G00497  (chloroplast)
   Genes: ATKyr_1_2G30230

345. usage_prot_G00505
   prot_pool -> prot_G00505  (chloroplast)
   Genes: ATKyr_1_2G41660

346. usage_prot_G00506
   prot_pool -> prot_G00506  (chloroplast)
   Genes: ATKyr_1_2G18080

347. usage_prot_G00514
   prot_pool -> prot_G00514  (chloroplast)
   Genes: ATKyr_1_2G40930

348. usage_prot_G00522
   prot_pool -> prot_G00522  (chloroplast)
   Genes: ATKyr_1_2G45670

349. usage_prot_G00528
   prot_pool -> prot_G00528  (chloroplast)
   Genes: ATKyr_1_2G23400

350. usage_prot_G00529
   prot_pool -> prot_G00529  (chloroplast)
   Genes: ATKyr_1_2G15110

351. usage_prot_G00534
   prot_pool -> prot_G00534  (chloroplast)
   Genes: ATKyr_1_2G43520

352. usage_prot_G00538
   prot_pool -> prot_G00538  (chloroplast)
   Genes: ATKyr_1_2G31700

353. usage_prot_G00539
   prot_pool -> prot_G00539  (chloroplast)
   Genes: ATKyr_1_2G38480

354. usage_prot_G00540
   prot_pool -> prot_G00540  (chloroplast)
   Genes: ATKyr_1_2G30950

355. usage_prot_G00544
   prot_pool -> prot_G00544  (chloroplast)
   Genes: ATKyr_1_2G22440

356. usage_prot_G00547
   prot_pool -> prot_G00547  (chloroplast)
   Genes: ATKyr_1_2G39660

357. usage_prot_G00548
   prot_pool -> prot_G00548  (chloroplast)
   Genes: ATKyr_1_2G40720

358. usage_prot_G00549
   prot_pool -> prot_G00549  (chloroplast)
   Genes: ATKyr_1_2G21530

359. usage_prot_G00550
   prot_pool -> prot_G00550  (chloroplast)
   Genes: ATKyr_1_2G44150

360. usage_prot_G00551
   prot_pool -> prot_G00551  (chloroplast)
   Genes: ATKyr_1_2G22840

361. usage_prot_G00556
   prot_pool -> prot_G00556  (chloroplast)
   Genes: ATKyr_1_2G20340

362. usage_prot_G00559
   prot_pool -> prot_G00559  (chloroplast)
   Genes: ATKyr_1_2G28540

363. usage_prot_G00560
   prot_pool -> prot_G00560  (chloroplast)
   Genes: ATKyr_1_2G30760

364. usage_prot_G00561
   prot_pool -> prot_G00561  (chloroplast)
   Genes: ATKyr_1_2G16970

365. usage_prot_G00563
   prot_pool -> prot_G00563  (chloroplast)
   Genes: ATKyr_1_2G23600

366. usage_prot_G00567
   prot_pool -> prot_G00567  (chloroplast)
   Genes: ATKyr_1_2G27270

367. usage_prot_G00572
   prot_pool -> prot_G00572  (chloroplast)
   Genes: ATKyr_1_2G45680

368. usage_prot_G00578
   prot_pool -> prot_G00578  (chloroplast)
   Genes: ATKyr_1_2G21970

369. usage_prot_G00586
   prot_pool -> prot_G00586  (chloroplast)
   Genes: ATKyr_1_2G29550

370. usage_prot_G00589
   prot_pool -> prot_G00589  (chloroplast)
   Genes: ATKyr_1_2G30290